One subsystem of model_r1 (LabFisUFV/lista-GEM), a genome-scale metabolic model of an organism or community that the file does not name: 75 reactions and 9 genes.

1. serine palmitotransferase, EC 2.3.1.50
   L-serine + palmitoyl-CoA -> 3-ketosphinganine + CO2 + CoA  (endoplasmic reticulum)
   Genes: ODQ72563.1 and ODQ72912.1
   Note: Included by getModelFromHomology

2. 3-dehydrosphinganine reductase, EC 1.1.1.102
   3-ketosphinganine + 2 H+ + NADPH -> NADP(+) + sphinganine  (endoplasmic reticulum)
   Genes: ODQ72245.1
   Note: Identified from homology to Yarrowia lipolytica

3. ceramide-1 synthase (24C), EC 2.3.1.24
   sphinganine + tetracosanoyl-CoA -> ceramide-1 (C24) + CoA + H+  (endoplasmic reticulum)
   Genes: ODQ76248.1
   Note: Included by getModelFromHomology

4. ceramide-1 hydroxylase (24C), EC 1.-.-.-
   ceramide-1 (C24) + H+ + NADPH + oxygen -> ceramide-2 (C24) + H2O + NADP(+)  (endoplasmic reticulum)
   Genes: ODQ74387.1
   Note: Included by getModelFromHomology

5. ceramide-1 synthase (26C), EC 2.3.1.24
   hexacosanoyl-CoA + sphinganine -> ceramide-1 (C26) + CoA + H+  (endoplasmic reticulum)
   Genes: ODQ76248.1
   Note: Included by getModelFromHomology

6. ceramide-1 hydroxylase (26C), EC 1.-.-.-
   ceramide-1 (C26) + H+ + NADPH + oxygen -> ceramide-2 (C26) + H2O + NADP(+)  (endoplasmic reticulum)
   Genes: ODQ74387.1
   Note: Included by getModelFromHomology

7. phytosphingosine synthesis, EC 1.-.-.-
   H+ + NADPH + oxygen + sphinganine -> H2O + NADP(+) + phytosphingosine  (endoplasmic reticulum)
   Genes: ODQ74387.1
   Note: Included by getModelFromHomology

8. ceramide-2 synthase (24C), EC 2.3.1.24
   phytosphingosine + tetracosanoyl-CoA -> ceramide-2 (C24) + CoA + H+  (endoplasmic reticulum)
   Genes: ODQ76248.1
   Note: Included by getModelFromHomology

9. ceramide-2 synthase (26C), EC 2.3.1.24
   hexacosanoyl-CoA + phytosphingosine -> ceramide-2 (C26) + CoA + H+  (endoplasmic reticulum)
   Genes: ODQ76248.1
   Note: Included by getModelFromHomology

10. sphingolipid long chain base kinase (phytosphingosine), EC 2.7.1.91
   phytosphingosine + ATP -> H+ + phytosphingosine 1-phosphate + ADP  (endoplasmic reticulum)
   Genes: ODQ71534.1
   Note: Identified from homology to Yarrowia lipolytica

11. Phytosphingosine phosphate lyase, EC 4.1.2.27
   phytosphingosine 1-phosphate -> 2-hydroxyhexadecanal + O-phosphoethanolamine  (endoplasmic reticulum)
   Genes: ODQ72973.1
   Note: Included by getModelFromHomology

12. sphingoid base-phosphate phosphatase (phytosphingosine 1-phosphate), EC 3.1.3.-
   H2O + phytosphingosine 1-phosphate -> phytosphingosine + phosphate  (endoplasmic reticulum)
   Genes: ODQ76657.1
   Note: Identified from homology to Yarrowia lipolytica

13. sphingolipid long chain base kinase (sphinganine), EC 2.7.1.91
   sphinganine + ATP -> H+ + sphinganine 1-phosphate + ADP  (endoplasmic reticulum)
   Genes: ODQ71534.1
   Note: Identified from homology to Yarrowia lipolytica

14. sphinganine phosphate lyase, EC 4.1.2.27
   sphinganine 1-phosphate -> hexadecanal + O-phosphoethanolamine  (endoplasmic reticulum)
   Genes: ODQ72973.1
   Note: Included by getModelFromHomology

15. sphingoid base-phosphate phosphatase (sphinganine 1-phosphatase), EC 3.1.3.-
   H2O + sphinganine 1-phosphate -> sphinganine + phosphate  (endoplasmic reticulum)
   Genes: ODQ76657.1
   Note: Identified from homology to Yarrowia lipolytica

16. IPS phospholipase C, EC 3.1.4.-
   H2O + mannosylinositol phosphorylceramide A (C24) -> ceramide-1 (C24) + mannose-1D-myo-inositol 1-phosphate  (endoplasmic reticulum)
   Genes: ODQ69891.1
   Note: Identified from homology to Yarrowia lipolytica

17. IPS phospholipase C, EC 3.1.4.-
   H2O + mannosylinositol phosphorylceramide A (C26) -> ceramide-1 (C26) + mannose-1D-myo-inositol 1-phosphate  (endoplasmic reticulum)
   Genes: ODQ69891.1
   Note: Identified from homology to Yarrowia lipolytica

18. IPS phospholipase C, EC 3.1.4.-
   H2O + mannosylinositol phosphorylceramide B' (C24) -> ceramide-2' (C24) + mannose-1D-myo-inositol 1-phosphate  (endoplasmic reticulum)
   Genes: ODQ69891.1
   Note: Identified from homology to Yarrowia lipolytica

19. IPS phospholipase C, EC 3.1.4.-
   H2O + mannosylinositol phosphorylceramide B' (C26) -> ceramide-2' (C26) + mannose-1D-myo-inositol 1-phosphate  (endoplasmic reticulum)
   Genes: ODQ69891.1
   Note: Identified from homology to Yarrowia lipolytica

20. IPS phospholipase C, EC 3.1.4.-
   H2O + mannosylinositol phosphorylceramide B (C24) -> ceramide-2 (C24) + mannose-1D-myo-inositol 1-phosphate  (endoplasmic reticulum)
   Genes: ODQ69891.1
   Note: Identified from homology to Yarrowia lipolytica

21. IPS phospholipase C, EC 3.1.4.-
   H2O + mannosylinositol phosphorylceramide B (C26) -> ceramide-2 (C26) + mannose-1D-myo-inositol 1-phosphate  (endoplasmic reticulum)
   Genes: ODQ69891.1
   Note: Identified from homology to Yarrowia lipolytica

22. IPS phospholipase C, EC 3.1.4.-
   H2O + mannosylinositol phosphorylceramide C (C24) -> ceramide-3 (C24) + mannose-1D-myo-inositol 1-phosphate  (endoplasmic reticulum)
   Genes: ODQ69891.1
   Note: Identified from homology to Yarrowia lipolytica

23. IPS phospholipase C, EC 3.1.4.-
   H2O + mannosylinositol phosphorylceramide C (C26) -> ceramide-3 (C26) + mannose-1D-myo-inositol 1-phosphate  (endoplasmic reticulum)
   Genes: ODQ69891.1
   Note: Identified from homology to Yarrowia lipolytica

24. IPS phospholipase C, EC 3.1.4.-
   H2O + mannosylinositol phosphorylceramide D (C24) -> ceramide-4 (C24) + mannose-1D-myo-inositol 1-phosphate  (endoplasmic reticulum)
   Genes: ODQ69891.1
   Note: Identified from homology to Yarrowia lipolytica

25. IPS phospholipase C, EC 3.1.4.-
   H2O + mannosylinositol phosphorylceramide D (C26) -> ceramide-4 (C26) + mannose-1D-myo-inositol 1-phosphate  (endoplasmic reticulum)
   Genes: ODQ69891.1
   Note: Identified from homology to Yarrowia lipolytica

26. IPS phospholipase C, EC 3.1.4.-
   H2O + inositol phosphomannosylinositol phosphoceramide A (C24) -> ceramide-1 (C24) + mannose-(1D-myo-inositol 1-phosphate)2  (endoplasmic reticulum)
   Genes: ODQ69891.1
   Note: Identified from homology to Yarrowia lipolytica

27. IPS phospholipase C, EC 3.1.4.-
   H2O + inositol phosphomannosylinositol phosphoceramide A (C26) -> ceramide-1 (C26) + mannose-(1D-myo-inositol 1-phosphate)2  (endoplasmic reticulum)
   Genes: ODQ69891.1
   Note: Identified from homology to Yarrowia lipolytica

28. IPS phospholipase C, EC 3.1.4.-
   H2O + inositol phosphomannosylinositol phosphoceramide B' (C24) -> ceramide-2' (C24) + mannose-(1D-myo-inositol 1-phosphate)2  (endoplasmic reticulum)
   Genes: ODQ69891.1
   Note: Identified from homology to Yarrowia lipolytica

29. IPS phospholipase C, EC 3.1.4.-
   H2O + inositol phosphomannosylinositol phosphoceramide B' (C26) -> ceramide-2' (C26) + mannose-(1D-myo-inositol 1-phosphate)2  (endoplasmic reticulum)
   Genes: ODQ69891.1
   Note: Identified from homology to Yarrowia lipolytica

30. IPS phospholipase C, EC 3.1.4.-
   H2O + inositol phosphomannosylinositol phosphoceramide B (C24) -> ceramide-2 (C24) + mannose-(1D-myo-inositol 1-phosphate)2  (endoplasmic reticulum)
   Genes: ODQ69891.1
   Note: Identified from homology to Yarrowia lipolytica

31. IPS phospholipase C, EC 3.1.4.-
   H2O + inositol phosphomannosylinositol phosphoceramide B (C26) -> ceramide-2 (C26) + mannose-(1D-myo-inositol 1-phosphate)2  (endoplasmic reticulum)
   Genes: ODQ69891.1
   Note: Identified from homology to Yarrowia lipolytica

32. IPS phospholipase C, EC 3.1.4.-
   H2O + inositol phosphomannosylinositol phosphoceramide C (C24) -> ceramide-3 (C24) + mannose-(1D-myo-inositol 1-phosphate)2  (endoplasmic reticulum)
   Genes: ODQ69891.1
   Note: Identified from homology to Yarrowia lipolytica

33. IPS phospholipase C, EC 3.1.4.-
   H2O + inositol phosphomannosylinositol phosphoceramide C (C26) -> ceramide-3 (C26) + mannose-(1D-myo-inositol 1-phosphate)2  (endoplasmic reticulum)
   Genes: ODQ69891.1
   Note: Identified from homology to Yarrowia lipolytica

34. IPS phospholipase C, EC 3.1.4.-
   H2O + inositol phosphomannosylinositol phosphoceramide D (C24) -> ceramide-4 (C24) + mannose-(1D-myo-inositol 1-phosphate)2  (endoplasmic reticulum)
   Genes: ODQ69891.1
   Note: Identified from homology to Yarrowia lipolytica

35. IPS phospholipase C, EC 3.1.4.-
   H2O + inositol phosphomannosylinositol phosphoceramide D (C26) -> ceramide-4 (C26) + mannose-(1D-myo-inositol 1-phosphate)2  (endoplasmic reticulum)
   Genes: ODQ69891.1
   Note: Identified from homology to Yarrowia lipolytica

36. IPS phospholipase C, EC 3.1.4.-
   H2O + inositol-P-ceramide A (C24) -> 1D-myo-inositol 3-phosphate + ceramide-1 (C24)  (mitochondrion)
   Genes: ODQ69891.1
   Note: Identified from homology to Yarrowia lipolytica

37. IPS phospholipase C, EC 3.1.4.-
   H2O + inositol-P-ceramide A (C26) -> 1D-myo-inositol 3-phosphate + ceramide-1 (C26)  (mitochondrion)
   Genes: ODQ69891.1
   Note: Identified from homology to Yarrowia lipolytica

38. IPS phospholipase C, EC 3.1.4.-
   H2O + inositol-P-ceramide B' (C24) -> 1D-myo-inositol 3-phosphate + ceramide-2' (C24)  (mitochondrion)
   Genes: ODQ69891.1
   Note: Identified from homology to Yarrowia lipolytica

39. IPS phospholipase C, EC 3.1.4.-
   H2O + inositol-P-ceramide B' (C26) -> 1D-myo-inositol 3-phosphate + ceramide-2' (C26)  (mitochondrion)
   Genes: ODQ69891.1
   Note: Identified from homology to Yarrowia lipolytica

40. IPS phospholipase C, EC 3.1.4.-
   H2O + inositol-P-ceramide B (C24) -> 1D-myo-inositol 3-phosphate + ceramide-2 (C24)  (mitochondrion)
   Genes: ODQ69891.1
   Note: Identified from homology to Yarrowia lipolytica

41. IPS phospholipase C, EC 3.1.4.-
   H2O + inositol-P-ceramide B (C26) -> 1D-myo-inositol 3-phosphate + ceramide-2 (C26)  (mitochondrion)
   Genes: ODQ69891.1
   Note: Identified from homology to Yarrowia lipolytica

42. IPS phospholipase C, EC 3.1.4.-
   H2O + inositol-P-ceramide C (C24) -> 1D-myo-inositol 3-phosphate + ceramide-3 (C24)  (mitochondrion)
   Genes: ODQ69891.1
   Note: Identified from homology to Yarrowia lipolytica

43. IPS phospholipase C, EC 3.1.4.-
   H2O + inositol-P-ceramide C (C26) -> 1D-myo-inositol 3-phosphate + ceramide-3 (C26)  (mitochondrion)
   Genes: ODQ69891.1
   Note: Identified from homology to Yarrowia lipolytica

44. IPS phospholipase C, EC 3.1.4.-
   H2O + inositol-P-ceramide D (C24) -> 1D-myo-inositol 3-phosphate + ceramide-4 (C24)  (mitochondrion)
   Genes: ODQ69891.1
   Note: Identified from homology to Yarrowia lipolytica

45. IPS phospholipase C, EC 3.1.4.-
   H2O + inositol-P-ceramide D (C26) -> 1D-myo-inositol 3-phosphate + ceramide-4 (C26)  (mitochondrion)
   Genes: ODQ69891.1
   Note: Identified from homology to Yarrowia lipolytica

46. IPS phospholipase C, EC 3.1.4.-
   H2O + mannosylinositol phosphorylceramide A (C24) -> ceramide-1 (C24) + mannose-1D-myo-inositol 1-phosphate  (mitochondrion)
   Genes: ODQ69891.1
   Note: Identified from homology to Yarrowia lipolytica

47. IPS phospholipase C, EC 3.1.4.-
   H2O + mannosylinositol phosphorylceramide A (C26) -> ceramide-1 (C26) + mannose-1D-myo-inositol 1-phosphate  (mitochondrion)
   Genes: ODQ69891.1
   Note: Identified from homology to Yarrowia lipolytica

48. IPS phospholipase C, EC 3.1.4.-
   H2O + mannosylinositol phosphorylceramide B' (C24) -> ceramide-2' (C24) + mannose-1D-myo-inositol 1-phosphate  (mitochondrion)
   Genes: ODQ69891.1
   Note: Identified from homology to Yarrowia lipolytica

49. IPS phospholipase C, EC 3.1.4.-
   H2O + mannosylinositol phosphorylceramide B' (C26) -> ceramide-2' (C26) + mannose-1D-myo-inositol 1-phosphate  (mitochondrion)
   Genes: ODQ69891.1
   Note: Identified from homology to Yarrowia lipolytica

50. IPS phospholipase C, EC 3.1.4.-
   H2O + mannosylinositol phosphorylceramide B (C24) -> ceramide-2 (C24) + mannose-1D-myo-inositol 1-phosphate  (mitochondrion)
   Genes: ODQ69891.1
   Note: Identified from homology to Yarrowia lipolytica

51. IPS phospholipase C, EC 3.1.4.-
   H2O + mannosylinositol phosphorylceramide B (C26) -> ceramide-2 (C26) + mannose-1D-myo-inositol 1-phosphate  (mitochondrion)
   Genes: ODQ69891.1
   Note: Identified from homology to Yarrowia lipolytica

52. IPS phospholipase C, EC 3.1.4.-
   H2O + mannosylinositol phosphorylceramide C (C24) -> ceramide-3 (C24) + mannose-1D-myo-inositol 1-phosphate  (mitochondrion)
   Genes: ODQ69891.1
   Note: Identified from homology to Yarrowia lipolytica

53. IPS phospholipase C, EC 3.1.4.-
   H2O + mannosylinositol phosphorylceramide C (C26) -> ceramide-3 (C26) + mannose-1D-myo-inositol 1-phosphate  (mitochondrion)
   Genes: ODQ69891.1
   Note: Identified from homology to Yarrowia lipolytica

54. IPS phospholipase C, EC 3.1.4.-
   H2O + mannosylinositol phosphorylceramide D (C24) -> ceramide-4 (C24) + mannose-1D-myo-inositol 1-phosphate  (mitochondrion)
   Genes: ODQ69891.1
   Note: Identified from homology to Yarrowia lipolytica

55. IPS phospholipase C, EC 3.1.4.-
   H2O + mannosylinositol phosphorylceramide D (C26) -> ceramide-4 (C26) + mannose-1D-myo-inositol 1-phosphate  (mitochondrion)
   Genes: ODQ69891.1
   Note: Identified from homology to Yarrowia lipolytica

56. IPS phospholipase C, EC 3.1.4.-
   H2O + inositol phosphomannosylinositol phosphoceramide A (C24) -> ceramide-1 (C24) + mannose-(1D-myo-inositol 1-phosphate)2  (mitochondrion)
   Genes: ODQ69891.1
   Note: Identified from homology to Yarrowia lipolytica

57. IPS phospholipase C, EC 3.1.4.-
   H2O + inositol phosphomannosylinositol phosphoceramide A (C26) -> ceramide-1 (C26) + mannose-(1D-myo-inositol 1-phosphate)2  (mitochondrion)
   Genes: ODQ69891.1
   Note: Identified from homology to Yarrowia lipolytica

58. IPS phospholipase C, EC 3.1.4.-
   H2O + inositol phosphomannosylinositol phosphoceramide B' (C24) -> ceramide-2' (C24) + mannose-(1D-myo-inositol 1-phosphate)2  (mitochondrion)
   Genes: ODQ69891.1
   Note: Identified from homology to Yarrowia lipolytica

59. IPS phospholipase C, EC 3.1.4.-
   H2O + inositol phosphomannosylinositol phosphoceramide B' (C26) -> ceramide-2' (C26) + mannose-(1D-myo-inositol 1-phosphate)2  (mitochondrion)
   Genes: ODQ69891.1
   Note: Identified from homology to Yarrowia lipolytica

60. IPS phospholipase C, EC 3.1.4.-
   H2O + inositol phosphomannosylinositol phosphoceramide B (C24) -> ceramide-2 (C24) + mannose-(1D-myo-inositol 1-phosphate)2  (mitochondrion)
   Genes: ODQ69891.1
   Note: Identified from homology to Yarrowia lipolytica

61. IPS phospholipase C, EC 3.1.4.-
   H2O + inositol phosphomannosylinositol phosphoceramide B (C26) -> ceramide-2 (C26) + mannose-(1D-myo-inositol 1-phosphate)2  (mitochondrion)
   Genes: ODQ69891.1
   Note: Identified from homology to Yarrowia lipolytica

62. IPS phospholipase C, EC 3.1.4.-
   H2O + inositol phosphomannosylinositol phosphoceramide C (C24) -> ceramide-3 (C24) + mannose-(1D-myo-inositol 1-phosphate)2  (mitochondrion)
   Genes: ODQ69891.1
   Note: Identified from homology to Yarrowia lipolytica

63. IPS phospholipase C, EC 3.1.4.-
   H2O + inositol phosphomannosylinositol phosphoceramide C (C26) -> ceramide-3 (C26) + mannose-(1D-myo-inositol 1-phosphate)2  (mitochondrion)
   Genes: ODQ69891.1
   Note: Identified from homology to Yarrowia lipolytica

64. IPS phospholipase C, EC 3.1.4.-
   H2O + inositol phosphomannosylinositol phosphoceramide D (C24) -> ceramide-4 (C24) + mannose-(1D-myo-inositol 1-phosphate)2  (mitochondrion)
   Genes: ODQ69891.1
   Note: Identified from homology to Yarrowia lipolytica

65. IPS phospholipase C, EC 3.1.4.-
   H2O + inositol phosphomannosylinositol phosphoceramide D (C26) -> ceramide-4 (C26) + mannose-(1D-myo-inositol 1-phosphate)2  (mitochondrion)
   Genes: ODQ69891.1
   Note: Identified from homology to Yarrowia lipolytica

66. IPS phospholipase C, EC 3.1.4.-
   H2O + inositol-P-ceramide A (C24) -> ceramide-1 (C24) + 1D-myo-inositol 1-phosphate  (endoplasmic reticulum)
   Genes: ODQ69891.1
   Note: Identified from homology to Yarrowia lipolytica

67. IPS phospholipase C, EC 3.1.4.-
   H2O + inositol-P-ceramide A (C26) -> ceramide-1 (C26) + 1D-myo-inositol 1-phosphate  (endoplasmic reticulum)
   Genes: ODQ69891.1
   Note: Identified from homology to Yarrowia lipolytica

68. IPS phospholipase C, EC 3.1.4.-
   H2O + inositol-P-ceramide B' (C24) -> ceramide-2' (C24) + 1D-myo-inositol 1-phosphate  (endoplasmic reticulum)
   Genes: ODQ69891.1
   Note: Identified from homology to Yarrowia lipolytica

69. IPS phospholipase C, EC 3.1.4.-
   H2O + inositol-P-ceramide B' (C26) -> ceramide-2' (C26) + 1D-myo-inositol 1-phosphate  (endoplasmic reticulum)
   Genes: ODQ69891.1
   Note: Identified from homology to Yarrowia lipolytica

70. IPS phospholipase C, EC 3.1.4.-
   H2O + inositol-P-ceramide B (C24) -> ceramide-2 (C24) + 1D-myo-inositol 1-phosphate  (endoplasmic reticulum)
   Genes: ODQ69891.1
   Note: Identified from homology to Yarrowia lipolytica

71. IPS phospholipase C, EC 3.1.4.-
   H2O + inositol-P-ceramide B (C26) -> ceramide-2 (C26) + 1D-myo-inositol 1-phosphate  (endoplasmic reticulum)
   Genes: ODQ69891.1
   Note: Identified from homology to Yarrowia lipolytica

72. IPS phospholipase C, EC 3.1.4.-
   H2O + inositol-P-ceramide C (C24) -> ceramide-3 (C24) + 1D-myo-inositol 1-phosphate  (endoplasmic reticulum)
   Genes: ODQ69891.1
   Note: Identified from homology to Yarrowia lipolytica

73. IPS phospholipase C, EC 3.1.4.-
   H2O + inositol-P-ceramide C (C26) -> ceramide-3 (C26) + 1D-myo-inositol 1-phosphate  (endoplasmic reticulum)
   Genes: ODQ69891.1
   Note: Identified from homology to Yarrowia lipolytica

74. IPS phospholipase C, EC 3.1.4.-
   H2O + inositol-P-ceramide D (C24) -> ceramide-4 (C24) + 1D-myo-inositol 1-phosphate  (endoplasmic reticulum)
   Genes: ODQ69891.1
   Note: Identified from homology to Yarrowia lipolytica

75. IPS phospholipase C, EC 3.1.4.-
   H2O + inositol-P-ceramide D (C26) -> ceramide-4 (C26) + 1D-myo-inositol 1-phosphate  (endoplasmic reticulum)
   Genes: ODQ69891.1
   Note: Identified from homology to Yarrowia lipolytica

Genes: ODQ74387.1, ODQ76248.1, ODQ72973.1, ODQ72563.1, ODQ72912.1, ODQ72245.1, ODQ69891.1, ODQ76657.1, ODQ71534.1

Subsystem: Sphingolipid metabolism